762948.4 (emmamglass/ProbioticsAndWomensHealth): genome-scale metabolic model of Rothia dentocariosa ATCC 17931
File 762948.4.sbml in the GitHub repository emmamglass/ProbioticsAndWomensHealth.

The model has 971 reactions, 1095 metabolites and 676 genes. Metabolites by compartment: cytosol 1048, extracellular 47.
The model file names no subsystems; reactions are grouped by the subsystem or pathway that their identifiers have in BiGG, VMH, KEGG or MetaCyc, so a group may be only a fragment of its pathway.

Subsystems (reactions, genes):
- Reactions with no subsystem: 88, 97
- Purine metabolism: 70, 75
- Pyrimidine metabolism: 65, 46
- Exchange and demand reactions: 48, 0
- Transport: 43, 0
- Glycolysis / Gluconeogenesis: 29, 42
- Cysteine and methionine metabolism: 25, 26
- Fatty acid biosynthesis: 25, 15
- Porphyrin and chlorophyll metabolism: 24, 28
- Ubiquinone and other terpenoid-quinone biosynthesis: 19, 21
- Arginine and proline metabolism: 19, 14
- Glycine, serine and threonine metabolism: 19, 22
- Phenylalanine, tyrosine and tryptophan biosynthesis: 17, 21
- Valine, leucine and isoleucine biosynthesis: 17, 9
- Valine, leucine and isoleucine degradation: 15, 13
- Alanine, aspartate and glutamate metabolism: 15, 18
- One carbon pool by folate: 15, 12
- Pentose phosphate pathway: 15, 15
- Fructose and mannose metabolism: 13, 18
- Folate biosynthesis: 13, 15
- Pantothenate and CoA biosynthesis: 12, 12
- Terpenoid backbone biosynthesis: 12, 12
- Glycerophospholipid metabolism: 12, 10
- Amino sugar and nucleotide sugar metabolism: 11, 9
- Starch and sucrose metabolism: 11, 13
- Nicotinate and nicotinamide metabolism: 11, 14
- Phenylalanine metabolism: 10, 16
- Metabolism of xenobiotics by cytochrome P450: 10, 7
- Lysine biosynthesis: 9, 11
- Pyruvate metabolism: 9, 11
- Riboflavin metabolism: 9, 12
- Chlorocyclohexane and chlorobenzene degradation: 9, 2
- Galactose metabolism: 8, 13
- Glyoxylate and dicarboxylate metabolism: 8, 17
- Glutathione metabolism: 8, 11
- Thiamine metabolism: 8, 7
- Drug metabolism - other enzymes: 8, 8
- Steroid hormone biosynthesis: 8, 1
- Selenocompound metabolism: 7, 16
- Chloroalkane and chloroalkene degradation: 7, 11
- Fatty Acid Degradation: 7, 12
- Tryptophan metabolism: 7, 8
- Histidine metabolism: 7, 6
- Fatty acid elongation: 7, 1
- Peptidoglycan biosynthesis: 6, 9
- Glycerolipid metabolism: 6, 8
- Methane metabolism: 6, 6
- Citrate cycle (TCA cycle): 6, 11
- Glucosinolate biosynthesis: 6, 1
- Biosynthesis of type II polyketide products: 5, 3
- beta-Alanine metabolism: 5, 7
- Limonene and pinene degradation: 5, 3
- Nitrogen metabolism: 5, 11
- Sulfur metabolism: 5, 5
- Propanoate metabolism: 5, 4
- Biotin metabolism: 4, 4
- D-Glutamine and D-glutamate metabolism: 4, 6
- Vitamin B6 metabolism: 4, 3
- Streptomycin biosynthesis: 3, 4
- Drug metabolism - cytochrome P450: 3, 6
- Tyrosine metabolism: 3, 9
- Butanoate metabolism: 3, 2
- fatty acid beta-oxidation II (peroxisome): 3, 4
- Pentose and glucuronate interconversions: 3, 3
- Benzoate degradation: 3, 4
- Nitrotoluene degradation: 3, 3
- Aminobenzoate degradation: 3, 4
- Biosynthesis of ansamycins: 2, 3
- Carbon fixation in photosynthetic organisms: 2, 2
- Naphthalene degradation: 2, 6
- Steroid degradation: 2, 2
- Ascorbate and aldarate metabolism: 2, 2
- Lipopolysaccharide biosynthesis: 2, 2
- Aminoacyl-tRNA biosynthesis: 2, 3
- D-Alanine metabolism: 2, 4
- Biosynthesis of siderophore group nonribosomal peptides: 2, 3
- Butirosin and neomycin biosynthesis: 2, 2
- Tetracycline biosynthesis: 2, 1
- Styrene degradation: 2, 3
- Taurine and hypotaurine metabolism: 2, 2
- Arachidonic acid metabolism: 2, 1
- Fluorobenzoate degradation: 2, 1
- Toluene degradation: 2, 1
- methanol oxidation to carbon dioxide: 1, 2
- pyruvate fermentation to acetate and lactate I: 1, 11
- Retinol metabolism: 1, 6
- Carbon fixation pathways in prokaryotes: 1, 1
- Biosynthesis of unsaturated fatty acids: 1, 5
- Lysine degradation: 1, 1
- Ether lipid metabolism: 1, 1
- glycerol degradation V: 1, 2
- Phenylpropanoid biosynthesis: 1, 3
- enterobacterial common antigen biosynthesis: 1, 2
- Caprolactam degradation: 1, 2
- superpathway of seleno-compound metabolism: 1, 1
- molybdenum cofactor biosynthesis: 1, 6
- trehalose degradation I (low osmolarity): 1, 1
- Carotenoid biosynthesis: 1, 1
- superpathway of cytosolic glycolysis (plants), pyruvate dehydrogenase and TCA cycle: 1, 5
- Xylene degradation: 1, 1
- C5-Branched dibasic acid metabolism: 1, 2
- unsaturated, even numbered fatty acid beta-oxidation: 1, 1
- Synthesis and degradation of ketone bodies: 1, 1
- Lipoic acid metabolism: 1, 1
- N-Glycan biosynthesis: 1, 4
- cyanate degradation: 1, 3
- patulin biosynthesis: 1, 1
- Puromycin biosynthesis: 1, 1
- beta-alanine biosynthesis II: 1, 1
- L-lysine biosynthesis I: 1, 0
- iron reduction and absorption: 1, 0
- nitrite-dependent anaerobic methane oxidation: 1, 0
- nitrogen fixation II (flavodoxin): 1, 0
- nitrate reduction II (assimilatory): 1, 0

Biomass reaction Biomass Reaction: 0.4 Protein biosynthesis + 0.15 RNA transcription + 0.05 DNA replication + 0.05 Lipid + 0.2 Cofactor Pool + 20 H2O + 20 ATP => Biomass + 20 ADP + 20 Phosphate